Cardiolipin Biosynthesis CL(a-15:0/i-19:0/20:0/23:0) (SMP0468869)

Organism: Homo sapiens
Category: Metabolite Pathway / Metabolic

Description:
Cardiolipin (CL) is an important component of the inner mitochondrial membrane where it constitutes about 20% of the total lipid composition. It is essential for the optimal function of numerous enzymes that are involved in mitochondrial energy metabolism (Wikipedia). Cardiolipin biosynthesis occurs mainly in the mitochondria, but there also exists an alternative synthesis route for CDP-diacylglycerol that takes place in the endoplasmic reticulum. This second route may supplement this pathway. All membrane-localized enzymes are coloured dark green in the image. First, dihydroxyacetone phosphate (or glycerone phosphate) from glycolysis is used by the cytosolic enzyme glycerol-3-phosphate dehydrogenase [NAD(+)] to synthesize sn-glycerol 3-phosphate. Second, the mitochondrial outer membrane enzyme glycerol-3-phosphate acyltransferase esterifies an acyl-group to the sn-1 position of sn-glycerol 3-phosphate to form 1-acyl-sn-glycerol 3-phosphate (lysophosphatidic acid or LPA). Third, the enzyme 1-acyl-sn-glycerol-3-phosphate acyltransferase converts LPA into phosphatidic acid (PA or 1,2-diacyl-sn-glycerol 3-phosphate) by esterifying an acyl-group to the sn-2 position of the glycerol backbone. PA is then transferred to the inner mitochondrial membrane to continue cardiolipin synthesis. Fourth, magnesium-dependent phosphatidate cytidylyltransferase catalyzes the conversion of PA into CDP-diacylglycerol. Fifth, CDP-diacylglycerol--glycerol-3-phosphate 3-phosphatidyltransferase synthesizes phosphatidylglycerophosphate (PGP). Sixth, phosphatidylglycerophosphatase and protein-tyrosine phosphatase dephosphorylates PGP to form phosphatidylglycerol (PG). Last, cardiolipin synthase catalyzes the synthesis of cardiolipin by transferring a phosphatidyl group from a second CDP-diacylglycerol to PG. It requires a divalent metal cation cofactor.

Reactions among these elements:
1. Dihydroxyacetone phosphate + NADH => Glycerol 3-phosphate + NAD; catalyst: Glycerol-3-phosphate dehydrogenase [NAD(+)], cytoplasmic (GPD1)

Proteins:
Glycerol-3-phosphate dehydrogenase [NAD(+)], cytoplasmic (GPD1, P21695); 1-Acyl-sn-glycerol-3-phosphate acyltransferase epsilon (AGPAT5, Q9NUQ2); Phosphatidate cytidylyltransferase 2 (CDS2, O95674); CDP-diacylglycerol--glycerol-3-phosphate 3-phosphatidyltransferase, mitochondrial (PGS1, Q32NB8); Phosphatidylglycerophosphatase and protein-tyrosine phosphatase 1 (PTPMT1, Q8WUK0); Cardiolipin synthase (CRLS1, Q9UJA2); Glycerol-3-phosphate acyltransferase

Genes in the diagram:
GPAM

Metabolites:
Anteisopentadecanoyl-CoA; CDP-DG(a-15:0/i-19:0); Coenzyme A; Cytidine monophosphate; Cytidine triphosphate; Dihydroxyacetone phosphate; Glycerol 3-phosphate; Hydrogen Ion; Isononadecanoyl-CoA; NAD; NADH; PG(16:0/16:0); Phosphate; Pyrophosphate; Water

References:
PMID 16678169, PMID 21173190, PMID 22409430, PMID 18238778, PMID 16460752, PMID 24549054, PMID 7772607, PMID 14702039, PMID 17974005